initial_model (xw685813-arch/ecixeh674): Glycerolipid metabolism
Organism: an organism or community that the file does not name
3 reactions and 6 genes.
The model file names no subsystems; reactions are grouped by the subsystem or pathway that their identifiers have in BiGG, VMH, KEGG or MetaCyc, so a group may be only a fragment of its pathway.

- NAD + Glycerol <-> NADH + H+ + Glycerone in the cytosol. glycerol:NAD+ 2-oxidoreductase (EC 1.1.1.6), encoded by Y3.CDS.2107 and Y3.CDS.2095.
- NAD + Glycerol <-> NADH + H+ + D-Glyceraldehyde in the cytosol. Glycerol:NAD+ oxidoreductase (EC 1.1.1.21, 1.1.1.72, 1.1.1.-, 1.1.1.1), encoded by Y3.CDS.1690 and Y3.CDS.1436.
- H2O + NAD + D-Glyceraldehyde -> NADH + 2 H+ + Glycerate in the cytosol. D-Glyceraldehyde:NAD+ oxidoreductase (EC 1.2.1.3), encoded by Y3.CDS.682 and Y3.CDS.741.

Genes: Y3.CDS.2107, Y3.CDS.2095, Y3.CDS.1690, Y3.CDS.1436, Y3.CDS.682, Y3.CDS.741